Histidine metabolism in Pseudomonas putida KT2440
Subsystem of model_ppu4 (SystemsBioinformatics/pub-data), a genome-scale metabolic model of Pseudomonas putida KT2440. It holds 4 reactions and 6 genes.

1. R04996 (Methylimidazoleacetaldehyde+NAD++H2O<=>Methylimidazoleaceticacid+NADH+H+)
   Methylimidazole acetaldehyde + NAD+ + H2O <=> Methylimidazoleacetic acid + H+ + NADH  (C 00001)
   Genes: PP_2589 or PP_2694
   KEGG R04996

2. R00525 (N-Formyl-L-glutamate+H2O<=>Formate+L-Glutamate)
   N-Formyl-L-glutamate + H2O <=> L-Glutamate + Formate  (C 00001)
   Genes: PP_5029
   KEGG R00525

3. R04065 (Imidazole-4-acetaldehyde+NAD++H2O<=>Imidazole-4-acetate+NADH+H+)
   Imidazole-4-acetaldehyde + NAD+ + H2O <=> Imidazole-4-acetate + H+ + NADH  (C 00001)
   Genes: PP_0545 or PP_2487
   KEGG R04065

4. R03013 (L-Histidinolphosphate+H2O<=>L-Histidinol+Orthophosphate)
   L-Histidinol phosphate + H2O <=> L-Histidinol + Orthophosphate  (C 00001)
   Genes: PP_3157
   KEGG R03013